Organism: Escherichia coli (strain K12 / MC4100 / BW2952)
Category: Metabolite Pathway / Metabolic
Propagated by homology from SMP0653507

Description:
The metabolism of 1-Acyl-sn-glycero-3-phosphoethanolamine compounds represents a tightly coordinated sequence of biosynthetic and degradative processes that connect lipid metabolism with central carbon pathways such as glycolysis. The pathway typically begins with the formation of glycerol 3-phosphate, generated through the NADPH-dependent reduction of dihydroxyacetone phosphate (DHAP) by glycerol-3-phosphate dehydrogenase, linking the lipid pathway to glycolytic intermediates. This glycerol 3-phosphate then serves as a foundational scaffold for phospholipid biosynthesis. In the first acylation step, glycerol-3-phosphate acyltransferase transfers an acyl group from a corresponding acyl-CoA (such as lauroyl-, myristoyl-, or palmitoyl-CoA) to the sn-1 position, producing a lysophosphatidic acid (LysoPA) species. A second acyl chain, typically unsaturated, is added at the sn-2 position by 1-acylglycerol-3-phosphate O-acyltransferase, forming a fully acylated phosphatidic acid (PA). This PA is then activated by CDP-diglyceride synthetase using cytidine triphosphate (CTP) to yield CDP-diacylglycerol (CDP-DG), a key intermediate in the biosynthesis of phospholipids. Through the action of phosphatidylserine synthase, L-serine is incorporated to form phosphatidylserine (PS), which is subsequently decarboxylated by phosphatidylserine decarboxylase to produce phosphatidylethanolamine (PE). This PE can then undergo N-acylation of its ethanolamine headgroup, catalyzed by phospholipase A1, which transfers an additional acyl group (often saturated) from an acyl-CoA to form 1-Acyl-sn-glycero-3-phosphoethanolamine (N-acyl-PE). At this point, the N-acyl-PE molecule may function as a membrane-associated signaling or structural lipid. However, it can also be routed back into central metabolism. Glycerophosphoryl diester phosphodiesterase hydrolyzes the compound to yield 1-acyl-sn-glycerol 3-phosphate, ethanolamine, and a proton. The liberated ethanolamine is further catabolized by ethanolamine ammonia-lyase, which converts it into acetaldehyde and ammonia. Acetaldehyde is then oxidized by acetaldehyde dehydrogenase in the presence of NAD⁺ and Coenzyme A to form acetyl-CoA, a core metabolic intermediate that feeds directly into the TCA cycle or glycolysis via the acetyl-CoA.

Pathway: 1-Acyl-sn-glycero-3-phosphoglycerol (N-C18:0) metabolism (SMP0677239)